One subsystem of SRR9219885.asm1 (Gibbons-Lab/2021_microbiome_course_data), a genome-scale metabolic model of an organism or community that the file does not name: 14 reactions and 14 genes.
The model file names no subsystems; reactions are grouped by the subsystem or pathway that their identifiers have in BiGG, VMH, KEGG or MetaCyc, so a group may be only a fragment of its pathway.

reaction | equation | compartment | EC | gene rule | PMID
6PHBG_2 | Cellobiose 6 phosphate C12H21O14P + H2O → D-Glucose 6-phosphate + D-Glucose + 2 H+ | cytosol | - | k141_139_43 or k141_61_55 | -
Beta-fructofuranosidase | H2O + Alpha,alpha'-Trehalose 6-phosphate ⇌ D-Fructose + D-Glucose 6-phosphate | cytosol | - | k141_240_4 | -
Maltose 6  phosphate glucosidase | H2O + Maltose 6'-phosphate ⇌ D-Glucose 6-phosphate + D-Glucose | cytosol | 3.2.1.122 | k141_240_4 or k141_61_55 | -
Beta-glucosidase | Cellobiose + H2O ⇌ 2 D-Glucose | cytosol | 3.2.1.21, 3.2.1.74 | k141_144_24 or k141_57_17 | -
Glycogen synthase  ADPGlc   4 units | 4 ADPglucose → 4 ADP + Glycogen 4 units linear glucan + 4 H+ | cytosol | - | k141_170_88 | -
1 4 alpha glucan branching enzyme  glyg4n   bglyg4n | Glycogen 4 units linear glucan → Branching glycogen 4 units | cytosol | - | k141_170_91 | -
Glycogen phosphorylase  4 units | Branching glycogen 4 units + 4 Phosphate → 4 D-Glucose 1-phosphate | cytosol | - | k141_170_87 | -
Glycogen debranching enzyme  bglyg4n   glyg4n | Branching glycogen 4 units → Glycogen 4 units linear glucan | cytosol | - | k141_170_90 | -
Glycogen phosphorylase  4 units | Glycogen 4 units linear glucan + 4 Phosphate → 4 D-Glucose 1-phosphate | cytosol | - | k141_170_87 | -
Isoamylase | Branching glycogen 4 units + H2O → Maltotetraose | cytosol | - | k141_170_90 | -
Alpha glucosidase | H2O + Maltose → 2 D-Glucose | cytosol | 3.2.1.20 | k141_221_12 or k141_234_34 | -
Maltose phosphorylase | Maltose + Phosphate → Beta D Glucose 1 phosphate + D-Glucose | cytosol | 2.4.1.8 | k141_258_62 | -
PGMT_2 | Beta D Glucose 1 phosphate → D-Glucose 6-phosphate | cytosol | - | k141_258_63 | -
MNXR86162 | Maltose + Phosphate → H2O + Maltose 6'-phosphate | cytosol | - | k141_134_39 | -

Genes: k141_139_43, k141_61_55, k141_144_24, k141_57_17, k141_240_4, k141_170_91, k141_170_87, k141_170_88, k141_170_90, k141_221_12, k141_234_34, k141_258_62, k141_134_39, k141_258_63

Subsystem: Starch and sucrose metabolism